pcyn (Chenmengpin/computational-biology): Demand
Organism: an organism or community that the file does not name
13 reactions.

Boundary reactions, lysosome, leaves the system: Hemozoin.

Boundary reactions, cytosol, leaves the system: Glycolaldehyde; 5-Methylthio-5-deoxy-D-ribose1-phosphate; L-Homocysteine; L-Saccharopine; phosphatidylinositol3,4,5-trisphosphate(plasmodium,C16:0,C18:1); 1D-myo-Inositol1,3,4,5,6-pentakisphosphate; phosphatidylinositol3,4,5-trisphosphate(plasmodium,C18:0,C18:1); 5-Oxopentanoate.

Boundary reactions, cytosol, both ways: Nitricoxide; L-Citrulline; 1-deoxy-D-xylulose5-phosphate.

Boundary reactions, chloroplast, both ways: Acetyl-CoA.